Path2Models BMID000000142593: Chloroalkane and chloroalkene degradation
Organism: Brucella melitensis NI
6 reactions and 7 genes.
The model assigns no subsystems; reactions are grouped by the KEGG pathway of their KEGG reaction, so a group may be only a fragment of its pathway. Arrows are two-way because the pipeline did not curate directions.

1. trans-3-Chloro-2-propene-1-ol:NAD+ oxidoreductase, EC 1.1.1.1
   H(+) + NADH(2-) + trans-3-Chloroallyl aldehyde ⇌ 3-chloroprop-2-en-1-ol + NAD(+)  (intracellular)
   Genes: BMNI_I0131 or BMNI_I0200 or BMNI_I1034

2. cis-3-chloro-2-propene-1-ol:NAD+ oxidoreductase, EC 1.1.1.1
   H(+) + NADH(2-) + cis-3-Chloroallyl aldehyde ⇌ cis-3-chloroprop-2-en-1-ol + NAD(+)  (intracellular)
   Genes: BMNI_I0131 or BMNI_I0200 or BMNI_I1034

3. Chloroacetaldehyde:NAD+ oxidoreductase, EC 1.2.1.-, 1.2.1.3
   2 H(+) + NADH(2-) + chloroacetate ⇌ chloroacetaldehyde + H2O + NAD(+)  (intracellular)
   Genes: BMNI_I0205 or BMNI_II0845

4. R05237, EC 1.2.1.3
   H2O + trans-3-Chloroallyl aldehyde ⇌ 2 H(+) + 3-chloroacrylate  (intracellular)
   Genes: BMNI_I0205 or BMNI_II0845

5. R05238, EC 1.2.1.3
   H2O + cis-3-Chloroallyl aldehyde ⇌ 2 H(+) + cis-3-Chloroacrylic acid  (intracellular)
   Genes: BMNI_I0205 or BMNI_II0845

6. Chloroacetic acid halidohydrolase, EC 3.8.1.10, 3.8.1.2, 3.8.1.3, 3.8.1.9
   H(+) + glycolate + Cl(-) ⇌ chloroacetate + H2O  (intracellular)
   Genes: BMNI_I0503 or BMNI_I0575

Genes: BMNI_I0131, BMNI_I0200, BMNI_I1034, BMNI_I0205, BMNI_II0845, BMNI_I0503, BMNI_I0575